One subsystem of SRR9220722.asm1 (Gibbons-Lab/2021_microbiome_course_data), a genome-scale metabolic model of an organism or community that the file does not name: 5 reactions and 12 genes.
The model file names no subsystems; reactions are grouped by the subsystem or pathway that their identifiers have in BiGG, VMH, KEGG or MetaCyc, so a group may be only a fragment of its pathway.

1. CELLBpts_2
   Cellobiose [extracellular space] + 2 H+ [cytosol] + Phosphoenolpyruvate [cytosol] -> Cellobiose 6 phosphate C12H21O14P [cytosol] + Pyruvate [cytosol]
   Genes: k141_166_126 or (k141_166_126 and k141_166_127) or (k141_166_125 and k141_166_126 and k141_166_127)

2. DACHpts
   Diacetylchitobiose [extracellular space] + Phosphoenolpyruvate [cytosol] -> Diacetylchitobiose-6-phosphate [cytosol] + Pyruvate [cytosol]
   Genes: k141_166_125 and k141_166_126

3. GLCADpts
   Alpha D-glucose [extracellular space] + Phosphoenolpyruvate [cytosol] -> Alpha-D-glucose 6 phosphate [cytosol] + Pyruvate [cytosol]
   Genes: k141_122_19 or k141_169_49 or (k141_122_19 and k141_159_82) or (k141_159_82 and k141_166_10)

4. D-sorbitol transport via PEP:Pyr PTS
   Phosphoenolpyruvate [cytosol] + D-Sorbitol [extracellular space] -> Pyruvate [cytosol] + D-Sorbitol 6-phosphate [cytosol]
   Genes: k141_159_83 or (k141_96_296 and k141_96_297) or (k141_96_296 and k141_96_297 and k141_96_298)
   MetaNetX MNXR104290

5. TGTpts
   Phosphoenolpyruvate [cytosol] + Tagatose [extracellular space] -> Pyruvate [cytosol] + D-Tagatose 6-phosphate [cytosol]
   Genes: k141_222_83

Genes: k141_166_126, k141_166_127, k141_166_125, k141_122_19, k141_169_49, k141_159_82, k141_166_10, k141_159_83, k141_96_296, k141_96_297, k141_96_298, k141_222_83

Subsystem: PEP-dependent transporter